One subsystem of AGORA 1.03 Lactobacillus acidophilus ATCC 4796, a genome-scale metabolic model of Lactobacillus acidophilus ATCC 4796: 27 reactions and 1 gene.

1. 3-oxoacyl-[acyl-carrier-protein] reductase (n-C10:0), EC 1.1.1.100, 2.3.1.-, 2.3.1.85
   3-Oxodecanoyl-[acyl-carrier protein] + H+ + NADPH <-> (R)-3-Hydroxydecanoyl-[acyl-carrier protein] + NADP+  (cytosol)
   Genes: 525306.3.peg.341

2. 10-methyl-3-oxo-undecanoyl-ACPNADP+ oxidoreductase
   10-methyl-3-oxo-undecanoyl-ACP + H+ + NADPH <-> 10-methyl-3-hydroxy-undecanoyl-ACP + NADP+  (cytosol)
   Genes: 525306.3.peg.341

3. 10-methyl-3-oxo-dodecanoyl-ACPNADP+ oxidoreductase
   10-methyl-3-oxo-dodecanoyl-ACP + H+ + NADPH <-> 10-methyl-3-hydroxy-dodecanoyl-ACP + NADP+  (cytosol)
   Genes: 525306.3.peg.341

4. 11-methyl-3-oxo-dodecanoyl-ACPNADP+ oxidoreductase
   11-methyl-3-oxo-dodecanoyl-ACP + H+ + NADPH <-> 11-methyl-3-hydroxy-dodecanoyl-ACP + NADP+  (cytosol)
   Genes: 525306.3.peg.341

5. 3-oxoacyl-[acyl-carrier-protein] reductase (n-C12:0), EC 1.1.1.100, 2.3.1.-, 2.3.1.85
   3-Oxododecanoyl-[acyl-carrier protein] + H+ + NADPH <-> (R)-3-Hydroxydodecanoyl-[acyl-carrier protein] + NADP+  (cytosol)
   Genes: 525306.3.peg.341

6. 12-methyl-3-oxo-tridecanoyl-ACPNADP+ oxidoreductase
   12-methyl-3-oxo-tridecanoyl-ACP + H+ + NADPH <-> 12-methyl-3-hydroxy-tridecanoyl-ACP + NADP+  (cytosol)
   Genes: 525306.3.peg.341

7. 12-methyl-3-oxo-tetra-decanoyl-ACPNADP+ oxidoreductase
   12-methyl-3-oxo-tetra-decanoyl-ACP + H+ + NADPH <-> 12-methyl-3-hydroxy-tetra-decanoyl-ACP + NADP+  (cytosol)
   Genes: 525306.3.peg.341

8. 13-methyl-3-oxo-tetra-decanoyl-ACPNADP+ oxidoreductase
   13-methyl-3-oxo-tetra-decanoyl-ACP + H+ + NADPH <-> 13-methyl-3-hydroxy-tetra-decanoyl-ACP + NADP+  (cytosol)
   Genes: 525306.3.peg.341

9. 3-oxoacyl-[acyl-carrier-protein] reductase (n-C14:0), EC 1.1.1.100, 2.3.1.-, 2.3.1.85
   3-Oxotetradecanoyl-[acyl-carrier protein] + H+ + NADPH <-> (R)-3-Hydroxytetradecanoyl-[acyl-carrier protein] + NADP+  (cytosol)
   Genes: 525306.3.peg.341

10. 14-methyl-3-oxo-pentadecanoyl-ACPNADP+ oxidoreductase
   14-methyl-3-oxo-pentadecanoyl-ACP + H+ + NADPH <-> 14-methyl-3-hydroxy-pentadecanoyl-ACP + NADP+  (cytosol)
   Genes: 525306.3.peg.341

11. 14-methyl-3-oxo-hexa-decanoyl-ACPNADP+ oxidoreductase
   14-methyl-3-oxo-hexa-decanoyl-ACP + H+ + NADPH <-> 14-methyl-3-hydroxy-hexa-decanoyl-ACP + NADP+  (cytosol)
   Genes: 525306.3.peg.341

12. 15-methyl-3-oxo-hexa-decanoyl-ACPNADP+ oxidoreductase
   15-methyl-3-oxo-hexa-decanoyl-ACP + H+ + NADPH <-> 15-methyl-3-hydroxy-hexa-decanoyl-ACP + NADP+  (cytosol)
   Genes: 525306.3.peg.341

13. 3-oxoacyl-[acyl-carrier-protein] reductase (n-C16:0), EC 1.1.1.100, 2.3.1.-, 2.3.1.85
   3-Oxohexadecanoyl-[acyl-carrier protein] + H+ + NADPH <-> R-3-hydroxypalmitoyl-[acyl-carrier protein] + NADP+  (cytosol)
   Genes: 525306.3.peg.341

14. 3-oxoacyl-[acyl-carrier-protein] reductase (n-C18:0), EC 1.1.1.100
   3-Oxooctadecanoyl-[acyl-carrier protein] + H+ + NADPH <-> (R)-3-Hydroxyoctadecanoyl-[acyl-carrier protein] + NADP+  (cytosol)
   Genes: 525306.3.peg.341

15. 3-oxoacyl-[acyl-carrier-protein] reductase (n-C4:0), EC 1.1.1.100
   Acetoacetyl-ACP + H+ + NADPH <-> (3R)-3-Hydroxyacyl-[acyl-carrier protein] + NADP+  (cytosol)
   Genes: 525306.3.peg.341

16. 4-methyl-3-oxo-pentanoyl-ACPNADP+ oxidoreductase
   4-methyl-3-oxo-pentanoyl-ACP + H+ + NADPH <-> 4-methyl-3-hydroxy-pentanoyl-ACP + NADP+  (cytosol)
   Genes: 525306.3.peg.341

17. 4-methyl-3-oxo-hexanoyl-ACPNADP+ oxidoreductase
   4-methyl-3-oxo-hexanoyl-ACP + H+ + NADPH <-> 4-methyl-3-hydroxy-hexanoyl-ACP + NADP+  (cytosol)
   Genes: 525306.3.peg.341

18. 5-methyl-3-oxo-hexanoyl-ACPNADP+ oxidoreductase
   5-methyl-3-oxo-hexanoyl-ACP + H+ + NADPH <-> 5-methyl-3-hydroxy-hexanoyl-ACP + NADP+  (cytosol)
   Genes: 525306.3.peg.341

19. 3-oxoacyl-[acyl-carrier-protein] reductase (n-C6:0), EC 1.1.1.100, 2.3.1.-, 2.3.1.85
   3-Oxohexanoyl-[acyl-carrier protein] + H+ + NADPH <-> (R)-3-Hydroxyhexanoyl-[acyl-carrier protein] + NADP+  (cytosol)
   Genes: 525306.3.peg.341

20. 6-methyl-3-oxo-heptanoyl-ACPNADP+ oxidoreductase
   6-methyl-3-oxo-heptanoyl-ACP + H+ + NADPH <-> 6-methyl-3-hydroxy-heptanoyl-ACP + NADP+  (cytosol)
   Genes: 525306.3.peg.341

21. 6-methyl-3-oxo-octanoyl-ACPNADP+ oxidoreductase
   6-methyl-3-oxo-octanoyl-ACP + H+ + NADPH <-> 6-methyl-3-hydroxy-octanoyl-ACP + NADP+  (cytosol)
   Genes: 525306.3.peg.341

22. 7-methyl-3-oxo-octanoyl-ACPNADP+ oxidoreductase
   7-methyl-3-oxo-octanoyl-ACP + H+ + NADPH <-> 7-methyl-3-hydroxy-octanoyl-ACP + NADP+  (cytosol)
   Genes: 525306.3.peg.341

23. 3-oxoacyl-[acyl-carrier-protein] reductase (n-C8:0), EC 1.1.1.100, 2.3.1.-, 2.3.1.85
   3-Oxooctanoyl-[acyl-carrier protein] + H+ + NADPH <-> (R)-3-Hydroxyoctanoyl-[acyl-carrier protein] + NADP+  (cytosol)
   Genes: 525306.3.peg.341

24. 8-methyl-3-oxo-decanoyl-ACPNADP+ oxidoreductase
   8-methyl-3-oxo-decanoyl-ACP + H+ + NADPH <-> 8-methyl-3-hydroxy-decanoyl-ACP + NADP+  (cytosol)
   Genes: 525306.3.peg.341

25. 8-methyl-3-oxo-nonanoyl-ACPNADP+ oxidoreductase
   8-methyl-3-oxo-nonanoyl-ACP + H+ + NADPH <-> 8-methyl-3-hydroxy-nonanoyl-ACP + NADP+  (cytosol)
   Genes: 525306.3.peg.341

26. 9-methyl-3-oxo-decanoyl-ACPNADP+ oxidoreductase
   9-methyl-3-oxo-decanoyl-ACP + H+ + NADPH <-> 9-methyl-3-hydroxy-decanoyl-ACP + NADP+  (cytosol)
   Genes: 525306.3.peg.341

27. acyl-[acyl-carrier-protein] synthetase  (n-C12:0), EC 6.2.1.
   acyl carrier protein + ATP + laurate -> AMP + Dodecanoyl-ACP (n-C12:0ACP) + Diphosphate  (cytosol)

Subsystem: Fatty acid synthesis